Pathway: Metabolic pathways - Synechococcus sp. CB0101 (part 6 of 6)
KEGG pathway sync01100
Organism: Synechococcus sp. CB0101 (Prokaryotes > Bacteria > Cyanobacteriota > Synechococcus)
Derived from the reference map by orthology, which does not show that the pathway is active here.

Further reactions
- Cyclomaltodextrin <=> Maltodextrin. Cyclomaltodextrin + H2O <=> Maltodextrin (R03122, EC 3.2.1.54). Catalysed by cyclomaltodextrinase / maltogenic alpha-amylase / neopullulanase: CB0101_12435.
- Maltodextrin <=> Maltose. Maltodextrin + H2O <=> Maltose (R11262, EC 3.2.1.1, 3.2.1.133). Catalysed by cyclomaltodextrinase / maltogenic alpha-amylase / neopullulanase: CB0101_12435; maltose alpha-D-glucosyltransferase / alpha-amylase: CB0101_02540.
- Maltose <=> alpha,alpha-Trehalose (R01557, EC 5.4.99.16). Catalysed by maltose alpha-D-glucosyltransferase / alpha-amylase: CB0101_02540.
- Maltose <=> D-Glucose. Amylose + n D-Glucose <=> n Maltose (R05196, EC 2.4.1.25). Catalysed by 4-alpha-glucanotransferase: malQ.
- 4a-Hydroxytetrahydrobiopterin <=> Dihydrobiopterin. 4a-Hydroxytetrahydrobiopterin <=> Dihydrobiopterin + H2O (R04734, EC 4.2.1.96). Catalysed by 4a-hydroxytetrahydrobiopterin dehydratase: CB0101_03965.
- Naringenin <=> Naringenin 7-O-beta-D-glucoside. Naringenin 7-O-beta-D-glucoside + H2O <=> Naringenin + beta-D-Glucose (R13081, EC 3.2.1.21). Catalysed by beta-glucosidase: CB0101_01125.
- L-2,4-Diaminobutanoate <=> 1,3-Diaminopropane. L-2,4-Diaminobutanoate <=> 1,3-Diaminopropane + CO2 (R07650, EC 4.1.1.86). Catalysed by L-2,4-diaminobutyrate decarboxylase: CB0101_03335.
- (S)-4-Hydroxymandelonitrile <=> Dhurrin. Dhurrin + H2O <=> (S)-4-Hydroxymandelonitrile + beta-D-Glucose (R10035, EC 3.2.1.21). Catalysed by beta-glucosidase: CB0101_01125.
- N-Acylsphingosine <=> Glucosylceramide. Glucosylceramide + H2O <=> D-Glucose + N-Acylsphingosine (R01498, EC 3.2.1.45). Catalysed by non-lysosomal glucosylceramidase: CB0101_06225.
- Reduced FMN <=> Prenylated FMNH2. Dimethylallyl phosphate + Reduced FMN <=> Prenylated FMNH2 + Orthophosphate (R11225, EC 2.5.1.129). Catalysed by flavin prenyltransferase: CB0101_01685.
- Molybdoenzyme molybdenum cofactor <=> Guanylyl molybdenum cofactor. Molybdoenzyme molybdenum cofactor + GTP <=> Guanylyl molybdenum cofactor + Diphosphate (R11581, EC 2.7.7.77). Catalysed by molybdenum cofactor guanylyltransferase: CB0101_07990.
- 5-Oxoproline <=> L-Glutamate. ATP + 5-Oxoproline + 2 H2O <=> ADP + Orthophosphate + L-Glutamate (R00251, EC 3.5.2.9). Catalysed by 5-oxoprolinase (ATP-hydrolysing): CB0101_05635.
- Propanoate <=> Propanoyl-CoA. ATP + Propanoate + CoA <=> AMP + Diphosphate + Propanoyl-CoA (R00925, EC 6.2.1.1). Catalysed by acetyl-CoA synthetase: acs.
- Propanoate <=> Propanoyl phosphate. ATP + Propanoate <=> ADP + Propanoyl phosphate (R01353, EC 2.7.2.1). Catalysed by acetate kinase: CB0101_09280.
- myo-Inositol 4-phosphate <=> myo-Inositol. myo-Inositol 4-phosphate + H2O <=> myo-Inositol + Orthophosphate (R01186, EC 3.1.3.25). Catalysed by myo-inositol-1(or 4)-monophosphatase: CB0101_02605, CB0101_11125.
- 4-Aminobutyraldehyde <=> 4-Aminobutanoate. 4-Aminobutyraldehyde + NADP+ + H2O <=> 4-Aminobutanoate + NADPH + H+ (R01986, EC 1.2.1.3). Catalysed by aldehyde dehydrogenase (NAD+): CB0101_11195.
- 4-Aminobutyraldehyde <=> 4-Aminobutanoate. 4-Aminobutyraldehyde + NAD+ + H2O <=> 4-Aminobutanoate + NADH + H+ (R02549, EC 1.2.1.3). Catalysed by aldehyde dehydrogenase (NAD+): CB0101_11195.
- Creatinine <=> Creatine. Creatinine + H2O <=> Creatine (R01884, EC 3.5.2.10). Catalysed by creatinine amidohydrolase: CB0101_04545, CB0101_09940.
- Creatinine <=> N-Methylhydantoin. Creatinine + H2O <=> N-Methylhydantoin + Ammonia (R02922, EC 3.5.4.21). Catalysed by cytosine/creatinine deaminase: CB0101_13640; cytosine/creatinine deaminase: CB0101_11770.
- 3'-Phosphoadenylyl sulfate <=> Adenylyl sulfate. 3'-Phosphoadenylyl sulfate + H2O <=> Adenylyl sulfate + Orthophosphate (R00508, EC 3.1.3.7). Catalysed by 3'(2'), 5'-bisphosphate nucleotidase: CB0101_13965.
- sn-Glycerol 3-phosphate <=> Glycerone phosphate. sn-Glycerol 3-phosphate + NAD+ <=> Glycerone phosphate + NADH + H+ (R00842, EC 1.1.1.94). Catalysed by glycerol-3-phosphate dehydrogenase (NAD(P)+): CB0101_02820.
- sn-Glycerol 3-phosphate <=> Glycerone phosphate. sn-Glycerol 3-phosphate + NADP+ <=> Glycerone phosphate + NADPH + H+ (R00844, EC 1.1.1.94). Catalysed by glycerol-3-phosphate dehydrogenase (NAD(P)+): CB0101_02820.
- sn-Glycerol 3-phosphate <=> Glycerol. ATP + Glycerol <=> ADP + sn-Glycerol 3-phosphate (R00847, EC 2.7.1.30). Catalysed by glycerol kinase: glpK (CB0101_02530).
- sn-Glycerol 3-phosphate <=> Glycerone phosphate. sn-Glycerol 3-phosphate + FAD <=> Glycerone phosphate + FADH2 (R00848, EC 1.1.5.3). Catalysed by glycerol-3-phosphate dehydrogenase: CB0101_02535.
- sn-Glycerol 3-phosphate <=> 1-Acyl-sn-glycerol 3-phosphate. Acyl phosphate + sn-Glycerol 3-phosphate <=> 1-Acyl-sn-glycerol 3-phosphate + Orthophosphate (R12241, EC 2.3.1.275). Catalysed by acyl phosphate:glycerol-3-phosphate acyltransferase: plsY (CB0101_11575).
- 1,2-Diacyl-sn-glycerol <=> Phosphatidate. ATP + 1,2-Diacyl-sn-glycerol <=> ADP + Phosphatidate (R02240, EC 2.7.1.107). Catalysed by diacylglycerol kinase (ATP): CB0101_14970.
- 1,2-Diacyl-sn-glycerol <=> 3-D-Glucosyl-1,2-diacylglycerol. UDP-glucose + 1,2-Diacyl-sn-glycerol <=> UDP + 3-D-Glucosyl-1,2-diacylglycerol (R02689, EC 2.4.1.336). Catalysed by 1,2-diacylglycerol 3-beta-glucosyltransferase: CB0101_08245.
- 3-D-Glucosyl-1,2-diacylglycerol <=> 1,2-Diacyl-3-beta-D-galactosyl-sn-glycerol (R11080, EC 5.1.3.34). Catalysed by monoglucosyldiacylglycerol epimerase: CB0101_05680.
- N-Acetyl-D-glucosamine 6-phosphate <=> D-Glucosamine 6-phosphate. N-Acetyl-D-glucosamine 6-phosphate + H2O <=> D-Glucosamine 6-phosphate + Acetate (R02059, EC 3.5.1.25). Catalysed by N-acetylglucosamine-6-phosphate deacetylase: CB0101_14840.
- N-Acetyl-D-glucosamine 6-phosphate <=> N-Acetyl-D-mannosamine 6-phosphate (R02087, EC 5.1.3.9). Catalysed by N-acylglucosamine-6-phosphate 2-epimerase: CB0101_13285.
- N-Acetyl-D-glucosamine 6-phosphate <=> N-Acetylmuramic acid 6-phosphate. (R)-Lactate + N-Acetyl-D-glucosamine 6-phosphate <=> N-Acetylmuramic acid 6-phosphate + H2O (R08555, EC 4.2.1.126). Catalysed by N-acetylmuramic acid 6-phosphate etherase: murQ (CB0101_02650).
- 3-(Methylthio)propanoate <=> 1,2-Dihydroxy-5-(methylthio)pent-1-en-3-one. 1,2-Dihydroxy-5-(methylthio)pent-1-en-3-one + Oxygen <=> 3-(Methylthio)propanoate + Formate + CO (R07363, EC 1.13.11.53). Catalysed by 1,2-dihydroxy-3-keto-5-methylthiopentene dioxygenase: CB0101_11510.
- Taurocholate <=> Cholic acid. Taurocholate + H2O <=> Cholic acid + Taurine (R02797, EC 3.5.1.24). Catalysed by choloylglycine hydrolase: CB0101_03470.
- Glycocholate <=> Cholic acid. Glycocholate + H2O <=> Cholic acid + Glycine (R05835, EC 3.5.1.24). Catalysed by choloylglycine hydrolase: CB0101_03470.
- CDP-diacylglycerol <=> Phosphatidylglycerophosphate. CDP-diacylglycerol + sn-Glycerol 3-phosphate <=> CMP + Phosphatidylglycerophosphate (R01801, EC 2.7.8.5). Catalysed by CDP-diacylglycerol---glycerol-3-phosphate 3-phosphatidyltransferase: CB0101_01895.
- Phosphatidylglycerophosphate <=> Phosphatidylglycerol. Phosphatidylglycerophosphate + H2O <=> Phosphatidylglycerol + Orthophosphate (R02029, EC 3.1.3.27). Catalysed by phosphatidylglycerophosphatase: CB0101_01815.
- D-Glucose 6-phosphate <=> D-Glucose. ATP + D-Glucose <=> ADP + D-Glucose 6-phosphate (R00299, EC 2.7.1.2). Catalysed by glucokinase: glk; glucokinase: CB0101_03870.
- D-Glucose 6-phosphate <=> D-Fructose 6-phosphate (R00771, EC 5.3.1.9). Catalysed by glucose-6-phosphate isomerase: CB0101_02700.
- Glutathione <=> Cys-Gly. Glutathione + H2O <=> Cys-Gly + L-Glutamate (R00494, EC 3.4.19.13). Catalysed by gamma-glutamyltranspeptidase / glutathione hydrolase: ggt (CB0101_05630).
- Glutathione <=> (5-L-Glutamyl)-L-amino acid. Glutathione + L-Amino acid <=> Cys-Gly + (5-L-Glutamyl)-L-amino acid (R01262, EC 2.3.2.2). Catalysed by gamma-glutamyltranspeptidase / glutathione hydrolase: ggt.
- Glutathione <=> R-S-Glutathione. RX + Glutathione <=> Halide + R-S-Glutathione (R03522, EC 2.5.1.18). Catalysed by glutathione S-transferase: CB0101_00960, CB0101_01915, CB0101_01970, CB0101_11020.
- R-S-Glutathione <=> R-S-Cysteinylglycine. R-S-Glutathione + H2O <=> R-S-Cysteinylglycine + L-Glutamate (R03916, EC 2.3.2.2). Catalysed by gamma-glutamyltranspeptidase / glutathione hydrolase: ggt.
- Glutathione disulfide <=> Glutathione. 2 Glutathione + NADP+ <=> Glutathione disulfide + NADPH + H+ (R00115, EC 1.8.1.7). Catalysed by glutathione reductase (NADPH): gorA (CB0101_00950).
- Glutathione disulfide <=> Glutathione. Hydrogen peroxide + 2 Glutathione <=> Glutathione disulfide + 2 H2O (R00274, EC 1.11.1.9). Catalysed by glutathione peroxidase: CB0101_09040.
- L-Fuculose 1-phosphate <=> Glycerone phosphate. L-Fuculose 1-phosphate <=> Glycerone phosphate + (S)-Lactaldehyde (R02262, EC 4.1.2.17). Catalysed by L-fuculose-phosphate aldolase: CB0101_14190.
- 4-Hydroxy-2-oxoglutarate <=> Glyoxylate. 4-Hydroxy-2-oxoglutarate <=> Pyruvate + Glyoxylate (R00470, EC 4.1.3.42). Catalysed by 2-dehydro-3-deoxyphosphogluconate aldolase / (4S)-4-hydroxy-2-oxoglutarate aldolase: CB0101_10080.
- L-Asparagine <=> L-Aspartate. L-Asparagine + H2O <=> L-Aspartate + Ammonia (R00485, EC 3.5.1.1). Catalysed by L-asparaginase: CB0101_00900.
- L-Asparagine <=> L-Aspartate. ATP + L-Aspartate + L-Glutamine + H2O <=> AMP + Diphosphate + L-Asparagine + L-Glutamate (R00578, EC 6.3.5.4). Catalysed by asparagine synthase (glutamine-hydrolysing): asnB (CB0101_00410).
- ITP <=> IMP. ITP + H2O <=> IMP + Diphosphate (R00720, EC 3.6.1.66). Catalysed by XTP/dITP diphosphohydrolase: rdgB.
- ITP <=> IDP. ATP + IDP <=> ADP + ITP (R00722, EC 2.7.4.6). Catalysed by nucleoside-diphosphate kinase: CB0101_07405.
- Ethanol <=> Acetaldehyde. Ethanol + NADP+ <=> Acetaldehyde + NADPH + H+ (R00746, EC 1.1.1.2). Catalysed by alcohol/geraniol dehydrogenase (NADP+): CB0101_03050.
- Sucrose 6'-phosphate <=> UDP-glucose. UDP-glucose + D-Fructose 6-phosphate <=> UDP + Sucrose 6'-phosphate (R00766, EC 2.4.1.14). Catalysed by sucrose-phosphate synthase: CB0101_08175.
- Dolichyl phosphate D-mannose <=> GDP-mannose + Dolichyl phosphate. GDP-mannose + Dolichyl phosphate <=> GDP + Dolichyl phosphate D-mannose (R01009, EC 2.4.1.83). Catalysed by dolichol-phosphate mannosyltransferase: CB0101_04045.
- ADP-ribose <=> D-Ribose 5-phosphate. ADP-ribose + H2O <=> AMP + D-Ribose 5-phosphate (R01054, EC 3.6.1.13, 3.6.1.-). Catalysed by ADP-ribose diphosphatase: CB0101_09545.
- 2-Oxosuccinamate <=> Oxaloacetate. 2-Oxosuccinamate + H2O <=> Oxaloacetate + Ammonia (R00348, EC 3.5.1.3). Catalysed by omega-amidase: CB0101_01955.
- Acyl-[acyl-carrier protein] <=> trans-2,3-Dehydroacyl-[acyl-carrier protein]. Acyl-[acyl-carrier protein] + NADP+ <=> trans-2,3-Dehydroacyl-[acyl-carrier protein] + NADPH + H+ (R01404, EC 1.3.1.10). Catalysed by enoyl-[acyl-carrier protein] reductase I: fabI.
- 5-Methylcytosine <=> Thymine. 5-Methylcytosine + H2O <=> Thymine + Ammonia (R01411, EC 3.5.4.1). Catalysed by cytosine/creatinine deaminase: CB0101_13640; cytosine/creatinine deaminase: CB0101_11770.
- Cob(I)alamin <=> Cobamide coenzyme. ATP + Cob(I)alamin <=> Triphosphate + Cobamide coenzyme (R01492, EC 2.5.1.17). Catalysed by cob(I)alamin adenosyltransferase: CB0101_09835; cob(I)alamin adenosyltransferase: cobO, CB0101_10580.
- Deoxycytidine <=> dCMP. dCMP + H2O <=> Deoxycytidine + Orthophosphate (R01664, EC 3.1.3.5). Catalysed by 5'/3'-nucleotidase: surE.
- Pyridoxal <=> Pyridoxine. Pyridoxine + NADP+ <=> Pyridoxal + NADPH + H+ (R01708, EC 1.1.1.65). Catalysed by pyridoxine 4-dehydrogenase: CB0101_10425.
- Pyridoxal <=> Pyridoxamine. Pyridoxamine + H2O + Oxygen <=> Pyridoxal + Ammonia + Hydrogen peroxide (R01710, EC 1.4.3.5). Catalysed by pyridoxamine 5'-phosphate oxidase: pdxH, CB0101_00450.
- Pyridoxal <=> Pyridoxine. Pyridoxine + Oxygen <=> Pyridoxal + Hydrogen peroxide (R01711, EC 1.4.3.5). Catalysed by pyridoxamine 5'-phosphate oxidase: pdxH, CB0101_00450.
- (R)-S-Lactoylglutathione <=> (R)-Lactate. (R)-S-Lactoylglutathione + H2O <=> Glutathione + (R)-Lactate (R01736, EC 3.1.2.6). Catalysed by hydroxyacylglutathione hydrolase: gloB (CB0101_04960).
- O-Acetyl-L-homoserine <=> L-Homoserine. Acetyl-CoA + L-Homoserine <=> CoA + O-Acetyl-L-homoserine (R01776, EC 2.3.1.31). Catalysed by homoserine O-acetyltransferase/O-succinyltransferase: CB0101_01850.
- Imidazole-4-acetaldehyde <=> Imidazole-4-acetate. Imidazole-4-acetaldehyde + NAD+ + H2O <=> Imidazole-4-acetate + NADH + H+ (R04065, EC 1.2.1.3). Catalysed by aldehyde dehydrogenase (NAD+): CB0101_11195.
- Nicotinamide-beta-riboside <=> Nicotinamide D-ribonucleotide. Nicotinamide D-ribonucleotide + H2O <=> Nicotinamide-beta-riboside + Orthophosphate (R02323, EC 3.1.3.5). Catalysed by 5'/3'-nucleotidase: surE.
- Nicotinamide D-ribonucleotide <=> NAD+. ATP + Nicotinamide D-ribonucleotide <=> Diphosphate + NAD+ (R00137, EC 2.7.7.18). Catalysed by nicotinate-nucleotide adenylyltransferase: CB0101_06785.
- Deoxyuridine <=> dUMP. dUMP + H2O <=> Deoxyuridine + Orthophosphate (R02102, EC 3.1.3.5). Catalysed by 5'/3'-nucleotidase: surE.
- (R)-S-Lactoylglutathione <=> Methylglyoxal. (R)-S-Lactoylglutathione <=> Glutathione + Methylglyoxal (R02530, EC 4.4.1.5). Catalysed by lactoylglutathione lyase: gloA (CB0101_07335).
- beta-D-Fructose 6-phosphate <=> alpha-D-Glucose 6-phosphate. alpha-D-Glucose 6-phosphate <=> beta-D-Fructose 6-phosphate (R02740, EC 5.3.1.9). Catalysed by glucose-6-phosphate isomerase: CB0101_02700.
- 2-Deoxy-D-ribose 5-phosphate <=> D-Glyceraldehyde 3-phosphate. 2-Deoxy-D-ribose 5-phosphate <=> D-Glyceraldehyde 3-phosphate + Acetaldehyde (R01066, EC 4.1.2.4). Catalysed by deoxyribose-phosphate aldolase: deoC (CB0101_06405).
- 3-Oxoacyl-[acyl-carrier protein] <=> (3R)-3-Hydroxyacyl-[acyl-carrier protein]. (3R)-3-Hydroxyacyl-[acyl-carrier protein] + NADP+ <=> 3-Oxoacyl-[acyl-carrier protein] + NADPH + H+ (R02767, EC 1.1.1.100). Catalysed by 3-oxoacyl-[acyl-carrier protein] reductase: fabG.
- (3R)-3-Hydroxyacyl-[acyl-carrier protein] <=> trans-2,3-Dehydroacyl-[acyl-carrier protein]. (3R)-3-Hydroxyacyl-[acyl-carrier protein] <=> trans-2,3-Dehydroacyl-[acyl-carrier protein] + H2O (R10208, EC 4.2.1.59). Catalysed by 3-hydroxyacyl-[acyl-carrier-protein] dehydratase: fabZ.
- UDP-N-acetylmuramoyl-L-alanine <=> UDP-N-acetylmuramoyl-L-alanyl-D-glutamate. ATP + UDP-N-acetylmuramoyl-L-alanine + D-Glutamate <=> ADP + Orthophosphate + UDP-N-acetylmuramoyl-L-alanyl-D-glutamate (R02783, EC 6.3.2.9). Catalysed by UDP-N-acetylmuramoylalanine--D-glutamate ligase: CB0101_06625.
- UDP-N-acetylmuramoyl-L-alanyl-gamma-D-glutamyl-L-lysine <=> UDPMurNAc(oyl-L-Ala-D-gamma-Glu-L-Lys-D-Ala-D-Ala). ATP + UDP-N-acetylmuramoyl-L-alanyl-gamma-D-glutamyl-L-lysine + D-Alanyl-D-alanine <=> ADP + Orthophosphate + UDPMurNAc(oyl-L-Ala-D-gamma-Glu-L-Lys-D-Ala-D-Ala) (R04573, EC 6.3.2.10). Catalysed by UDP-N-acetylmuramoyl-tripeptide--D-alanyl-D-alanine ligase: murF.
- UDPMurNAc(oyl-L-Ala-D-gamma-Glu-L-Lys-D-Ala-D-Ala) <=> MurAc(oyl-L-Ala-D-gamma-Glu-L-Lys-D-Ala-D-Ala)-diphospho-undecaprenol. UDPMurNAc(oyl-L-Ala-D-gamma-Glu-L-Lys-D-Ala-D-Ala) + di-trans,poly-cis-Undecaprenyl phosphate <=> UMP + MurAc(oyl-L-Ala-D-gamma-Glu-L-Lys-D-Ala-D-Ala)-diphospho-undecaprenol (R05629, EC 2.7.8.13). Catalysed by phospho-N-acetylmuramoyl-pentapeptide-transferase: CB0101_08150.
- MurAc(oyl-L-Ala-D-gamma-Glu-L-Lys-D-Ala-D-Ala)-diphospho-undecaprenol <=> Undecaprenyl-diphospho-N-acetylmuramoyl-(N-acetylglucosamine)-L-alanyl-gamma-D-glutamyl-L-lysyl-D-alanyl-D-alanine. MurAc(oyl-L-Ala-D-gamma-Glu-L-Lys-D-Ala-D-Ala)-diphospho-undecaprenol + UDP-N-acetyl-alpha-D-glucosamine <=> Undecaprenyl-diphospho-N-acetylmuramoyl-(N-acetylglucosamine)-L-alanyl-gamma-D-glutamyl-L-lysyl-D-alanyl-D-alanine + UDP (R05662, EC 2.4.1.227). Catalysed by UDP-N-acetylglucosamine--N-acetylmuramyl-(pentapeptide) pyrophosphoryl-undecaprenol N-acetylglucosamine transferase: CB0101_15100.
- XTP <=> Xanthosine 5'-phosphate. XTP + H2O <=> Xanthosine 5'-phosphate + Diphosphate (R02720, EC 3.6.1.66). Catalysed by XTP/dITP diphosphohydrolase: rdgB.
- Pantetheine <=> Pantetheine 4'-phosphate. ATP + Pantetheine <=> ADP + Pantetheine 4'-phosphate (R02971, EC 2.7.1.33). Catalysed by type III pantothenate kinase: CB0101_14360.
- N-Formyl-L-aspartate <=> L-Aspartate. N-Formyl-L-aspartate + H2O <=> Formate + L-Aspartate (R00526, EC 3.5.1.15). Catalysed by aspartoacylase: CB0101_07245, CB0101_11750.
- UDP-N-acetylmuramoyl-L-alanine <=> UDP-N-acetylmuramate. ATP + UDP-N-acetylmuramate + L-Alanine <=> ADP + Orthophosphate + UDP-N-acetylmuramoyl-L-alanine (R03193, EC 6.3.2.8). Catalysed by UDP-N-acetylmuramate--alanine ligase: CB0101_08415.
- 4-Trimethylammoniobutanal <=> 4-Trimethylammoniobutanoate. 4-Trimethylammoniobutanal + NAD+ + H2O <=> 4-Trimethylammoniobutanoate + NADH + H+ (R03283, EC 1.2.1.3). Catalysed by aldehyde dehydrogenase (NAD+): CB0101_11195.
- 3'-AMP <=> Adenosine. 3'-AMP + H2O <=> Adenosine + Orthophosphate (R01562, EC 3.1.3.6). Catalysed by 5'/3'-nucleotidase: surE.
- 3'-UMP <=> Uridine. 3'-UMP + H2O <=> Uridine + Orthophosphate (R01877, EC 3.1.3.6). Catalysed by 5'/3'-nucleotidase: surE.
- Cyanate <=> Carbamate. Cyanate + H+ + HCO3- <=> CO2 + Carbamate (R03546, EC 4.2.1.104). Catalysed by cyanate lyase: cynS (CB0101_07960).
- Carbamate <=> Carbamoyl phosphate. ATP + Carbamate <=> ADP + Carbamoyl phosphate (R01395, EC 6.3.5.5). Catalysed by carbamoyl-phosphate synthase large subunit: carB; carbamoyl-phosphate synthase small subunit: CB0101_03550.
- L-Selenocysteine <=> L-Alanine + Hydrogen selenide. L-Selenocysteine + Reduced acceptor <=> Hydrogen selenide + L-Alanine + Acceptor (R03599, EC 4.4.1.16). Catalysed by cysteine desulfurase / selenocysteine lyase: sufS (CB0101_14225).
- Hydrogen selenide <=> Selenophosphoric acid. ATP + Hydrogen selenide + H2O <=> AMP + Selenophosphoric acid + Orthophosphate (R03595, EC 2.7.9.3). Catalysed by selenide, water dikinase: selD (CB0101_01075).
- Glutaminyl-tRNA <=> L-Glutamyl-tRNA(Gln). Glutaminyl-tRNA + L-Glutamate + Orthophosphate + ADP <=> L-Glutamyl-tRNA(Gln) + L-Glutamine + ATP + H2O (R03905, EC 6.3.5.7). Catalysed by aspartyl-tRNA(Asn)/glutamyl-tRNA(Gln) amidotransferase subunit A: gatA (CB0101_03525); aspartyl-tRNA(Asn)/glutamyl-tRNA(Gln) amidotransferase subunit B: gatB (CB0101_07390); aspartyl-tRNA(Asn)/glutamyl-tRNA(Gln) amidotransferase subunit C: gatC (CB0101_09935).
- 3'-CMP <=> Cytidine. 3'-CMP + H2O <=> Cytidine + Orthophosphate (R02370, EC 3.1.3.6). Catalysed by 5'/3'-nucleotidase: surE.
- 5-Hydroxyindoleacetaldehyde <=> 5-Hydroxyindoleacetate. 5-Hydroxyindoleacetaldehyde + NAD+ + H2O <=> 5-Hydroxyindoleacetate + H+ + NADH (R04903, EC 1.2.1.3). Catalysed by aldehyde dehydrogenase (NAD+): CB0101_11195.
- Selenohomocysteine <=> L-Selenomethionine. Selenohomocysteine + 5-Methyltetrahydropteroyltri-L-glutamate <=> L-Selenomethionine + Tetrahydropteroyltri-L-glutamate (R09365, EC 2.1.1.13). Catalysed by 5-methyltetrahydrofolate--homocysteine methyltransferase: metH.
- L-Selenomethionine <=> Selenomethionyl-tRNA(Met). ATP + L-Selenomethionine + tRNA(Met) <=> AMP + Diphosphate + Selenomethionyl-tRNA(Met) (R04773, EC 6.1.1.10). Catalysed by methionyl-tRNA synthetase: CB0101_02945.
- Guanosine 3'-phosphate <=> Guanosine. Guanosine 3'-phosphate + H2O <=> Guanosine + Orthophosphate (R02148, EC 3.1.3.6). Catalysed by 5'/3'-nucleotidase: surE.
- trans-3-Chloroacrylic acid <=> trans-3-Chloroallyl aldehyde. trans-3-Chloroallyl aldehyde + H2O <=> trans-3-Chloroacrylic acid + 2 H+ (R05237, EC 1.2.1.3). Catalysed by aldehyde dehydrogenase (NAD+): CB0101_11195.
- cis-3-Chloroacrylic acid <=> cis-3-Chloroallyl aldehyde. cis-3-Chloroallyl aldehyde + H2O <=> cis-3-Chloroacrylic acid + 2 H+ (R05238, EC 1.2.1.3). Catalysed by aldehyde dehydrogenase (NAD+): CB0101_11195.
- Chloroacetic acid <=> Chloroacetaldehyde. Chloroacetaldehyde + NAD+ + H2O <=> Chloroacetic acid + NADH + H+ (R05286, EC 1.2.1.3). Catalysed by aldehyde dehydrogenase (NAD+): CB0101_11195.
- cis-2-Chloro-4-carboxymethylenebut-2-en-1,4-olide <=> 2-Chloromaleylacetate. cis-2-Chloro-4-carboxymethylenebut-2-en-1,4-olide + H2O <=> 2-Chloromaleylacetate (R05511, EC 3.1.1.45). Catalysed by carboxymethylenebutenolidase: CB0101_08995.
- Cobalt-precorrin 3 <=> Cobalt-precorrin 4. Cobalt-precorrin 3 + S-Adenosyl-L-methionine <=> Cobalt-precorrin 4 + S-Adenosyl-L-homocysteine (R05809, EC 2.1.1.131). Catalysed by cobalt-precorrin 5A hydrolase / cobalt-factor III methyltransferase / precorrin-3B C17-methyltransferase: cobJ.
- (R)-Lipoate <=> Lipoyl-AMP. ATP + (R)-Lipoate <=> Diphosphate + Lipoyl-AMP (R07770, EC 6.3.1.20). Catalysed by lipoate---protein ligase: CB0101_04590.
- 4-Fluoromuconolactone <=> 2-Maleylacetate. 4-Fluoromuconolactone + H2O <=> 2-Maleylacetate + Hydrofluoric acid (R08121, EC 3.1.1.45). Catalysed by carboxymethylenebutenolidase: CB0101_08995.
- Chlorophyll b <=> Chlorophyllide b. Chlorophyllide b + Phytyl diphosphate <=> Chlorophyll b + Diphosphate (R09067, EC 2.5.1.62). Catalysed by chlorophyll/bacteriochlorophyll a synthase: chlG.
- Linamarin <=> Acetone cyanohydrin. Linamarin + H2O <=> Acetone cyanohydrin + beta-D-Glucose (R10040, EC 3.2.1.21). Catalysed by beta-glucosidase: CB0101_01125.
- (S)-2-Aminobutanoate <=> 2-Oxobutanoate. (S)-2-Aminobutanoate + 2-Oxoglutarate <=> 2-Oxobutanoate + L-Glutamate (R10991, EC 2.6.1.42). Catalysed by branched-chain amino acid aminotransferase: CB0101_02795.
- gamma-L-Glutamyl-L-2-aminobutyrate <=> Ophthalmate. ATP + gamma-L-Glutamyl-L-2-aminobutyrate + Glycine <=> ADP + Orthophosphate + Ophthalmate (R10994, EC 6.3.2.3). Catalysed by glutathione synthase: gshB.
- (R)-Lipoate <=> Enzyme N6-(lipoyl)lysine. ATP + (R)-Lipoate + [Lipoyl-carrier protein]-L-lysine <=> Protein N6-(lipoyl)lysine + AMP + Diphosphate (R11143, EC 6.3.1.20). Catalysed by lipoate---protein ligase: CB0101_04590.
- Acyl-[acyl-carrier protein] <=> Acyl phosphate. Acyl-[acyl-carrier protein] + Orthophosphate <=> Acyl phosphate + Acyl-carrier protein (R12240, EC 2.3.1.274). Catalysed by phosphate acyltransferase: plsX (CB0101_14625).
- (R)-Lipoate <=> Lipoylprotein. ATP + (R)-Lipoate + Glycine cleavage system H <=> Lipoylprotein + AMP + Diphosphate (R12433, EC 6.3.1.20). Catalysed by lipoate---protein ligase: CB0101_04590.
- Dihydrolipoate <=> Dihydrolipoyl-AMP. ATP + Dihydrolipoate <=> Dihydrolipoyl-AMP + Diphosphate (R12434). Catalysed by lipoate---protein ligase: CB0101_04590.
- Daidzin <=> Daidzein. Daidzin + H2O <=> Daidzein + beta-D-Glucose (R13051, EC 3.2.1.21). Catalysed by beta-glucosidase: CB0101_01125.
- Acyl-[acyl-carrier protein] + Malonyl-[acyl-carrier protein] <=> 3-Oxoacyl-[acyl-carrier protein] + CO2 + Acyl-carrier protein (R02768, EC 2.3.1.179). Catalysed by 3-oxoacyl-[acyl-carrier-protein] synthase II: fabF.

Other genes on the map
- CB0101_06880: allophycocyanin [K02092]
- apcB (CB0101_06885): allophycocyanin subunit beta [K02093]
- CB0101_06890: photosystem I reaction center subunit XII [K02094]
- CB0101_02865: allophycocyanin [K02095]
- CB0101_06875: cell wall anchor protein [K02096]
- CB0101_03350: allophycocyanin subunit beta [K02097]
- CB0101_06860: F0F1 ATP synthase subunit [K02108]
- CB0101_06845: F0F1 ATP synthase subunit [K02109]
- CB0101_06850: F0F1 ATP synthase subunit B' [K02109]
- atpE (CB0101_06855): ATP synthase F0 subunit [K02110]
- CB0101_06835: F0F1 ATP synthase subunit alpha [K02111; EC 7.1.2.2, 7.2.2.1]
- atpD (CB0101_06715): F0F1 ATP synthase subunit beta [K02112; EC 7.1.2.2, 7.2.2.1]
- CB0101_06840: F0F1 ATP synthase subunit delta [K02113]
- CB0101_06720: F0F1 ATP synthase subunit epsilon [K02114]
- CB0101_06830: F0F1 ATP synthase subunit gamma [K02115]
- CB0101_00110: cytochrome c oxidase subunit I [K02274; EC 7.1.1.9]
- ctaD (CB0101_13320): cytochrome c oxidase subunit I [K02274; EC 7.1.1.9]
- CB0101_00105: cytochrome c oxidase subunit II [K02275; EC 7.1.1.9]
- CB0101_13315: cytochrome c oxidase subunit II [K02275; EC 7.1.1.9]
- CB0101_00115: heme-copper oxidase subunit III [K02276; EC 7.1.1.9]
- CB0101_13325: heme-copper oxidase subunit III [K02276; EC 7.1.1.9]
- cpcA (CB0101_10370): phycocyanin subunit alpha [K02284]
- cpcA (CB0101_10385): phycocyanin subunit alpha [K02284]
- CB0101_00495: phycocyanin subunit beta [K02285]
- CB0101_10365: phycocyanin subunit beta [K02285]
- CB0101_10380: phycocyanin subunit beta [K02285]
- CB0101_10360: CpcD/allophycocyanin linker domain-containing protein [K02287]
- CB0101_10390: HEAT repeat domain-containing protein [K02288; EC 4.4.1.32]
- CB0101_10395: HEAT repeat domain-containing protein [K02289; EC 4.4.1.32]
- CB0101_10345: phycobilisome Linker polypeptide [K02290]
- CB0101_14270: phycobilisome rod-core linker polypeptide CpcG [K02290]
- CB0101_06570: glucosamine-6-phosphate deaminase [K02564; EC 3.5.99.6]
- CB0101_13210: apocytochrome f [K02634]
- CB0101_14505: cytochrome b6 [K02635]
- CB0101_14500: cytochrome b6-f complex subunit IV [K02637]
- CB0101_02125: 2Fe-2S iron-sulfur cluster binding domain-containing protein [K02639]
- CB0101_02610: 2Fe-2S iron-sulfur cluster binding domain-containing protein [K02639]
- CB0101_06595: 2Fe-2S iron-sulfur cluster binding domain-containing protein [K02639]
- CB0101_06820: 2Fe-2S iron-sulfur cluster binding domain-containing protein [K02639]
- petG (CB0101_13055): cytochrome b6-f complex subunit PetG [K02640]
- CB0101_12860: ferredoxin-NADP reductase [K02641; EC 1.18.1.2]
- petM (CB0101_05840): cytochrome b6-f complex subunit PetM [K02643]
- CB0101_10525: Photosystem I reaction center subunit II [K02692]
- CB0101_11175: photosystem I reaction center subunit IV [K02693]
- CB0101_13175: Photosystem I reaction center subunit III [K02694]
- CB0101_10875: photosystem I reaction center subunit VIII [K02696]
- CB0101_13180: photosystem I reaction center subunit IX [K02697]
- psaK (CB0101_02375): photosystem I reaction center subunit PsaK [K02698]
- CB0101_10880: photosystem I reaction center protein subunit XI [K02699]
- CB0101_04605: photosystem I reaction center subunit XII [K02700]
- psbB (CB0101_10285): photosystem II chlorophyll-binding protein CP47 [K02704]
- psbC (CB0101_05875): photosystem II 44 kDa subunit reaction center protein [K02705]
- CB0101_09475: cytochrome b559 subunit alpha [K02707]
- CB0101_09470: cytochrome b559 subunit beta [K02708]
- psbH (CB0101_09795): photosystem II reaction center protein PsbH [K02709]
- CB0101_09780: photosystem II reaction center protein I [K02710]
- CB0101_09460: photosystem II reaction center protein J [K02711]
- CB0101_09665: photosystem II reaction center protein K [K02712]
- CB0101_09465: photosystem II reaction center protein L [K02713]
- CB0101_10275: photosystem II reaction center protein M [K02714]
- CB0101_10065: Photosystem II manganese-stabilizing polypeptide [K02716]
- CB0101_12625: photosystem II oxygen evolving complex protein PsbP [K02717]
- CB0101_10290: photosystem II reaction center protein T [K02718]
- psbU (CB0101_11095): photosystem II complex extrinsic protein PsbU [K02719]
- CB0101_06585: cytochrome c-550 [K02720]
- CB0101_14115: Photosystem II reaction center X protein [K02722]
- CB0101_12310: photosystem II protein Y [K02723]
- psbZ (CB0101_08675): photosystem II reaction center protein PsbZ [K02724]
- CB0101_04170: penicillin-binding protein 2 [K03587; EC 3.4.16.4]
- petN (CB0101_02270): cytochrome b6-f complex subunit PetN [K03689]
- CB0101_00195: NAD(P)/FAD-dependent oxidoreductase [K03885; EC 1.6.5.9]
- CB0101_01230: NAD(P)/FAD-dependent oxidoreductase [K03885; EC 1.6.5.9]
- CB0101_03320: FHA domain-containing protein [K05366; EC 2.4.99.28, 3.4.16.4]
- CB0101_13795: PBP1A family penicillin-binding protein [K05366; EC 2.4.99.28, 3.4.16.4]
- CB0101_01000: phycobilisome linker polypeptide [K05378]
- CB0101_10355: phycobilisome linker polypeptide [K05378]
- CB0101_10375: phycobilisome linker polypeptide [K05378]
- mrdA (CB0101_08295): penicillin-binding protein 2 [K05515; EC 3.4.16.4]
- CB0101_02735: D-alanyl-D-alanine carboxypeptidase [K07259; EC 3.4.16.4, 3.4.21.-]
- CB0101_03215: D-alanyl-D-alanine carboxypeptidase family protein [K07260; EC 3.4.17.14]
- psb27 (CB0101_04105): photosystem II protein Psb27 [K08902]
- CB0101_03395: photosystem II reaction center protein Psb28 [K08903]
- CB0101_00055: c-type cytochrome [K08906]
- CB0101_03920: c-type cytochrome [K08906]

Modules complete in this genome
- Lysine biosynthesis, DAP aminotransferase pathway, aspartate => lysine (M00527)
- Valine/isoleucine biosynthesis, pyruvate => valine / 2-oxobutanoate => isoleucine (M00019)
- Cysteine biosynthesis, serine => cysteine (M00021)
- Ornithine biosynthesis, glutamate => ornithine (M00028)
- De novo purine biosynthesis, PRPP + glutamine => IMP (M00048)
- Adenine ribonucleotide biosynthesis, IMP => ADP,ATP (M00049)
- Guanine ribonucleotide biosynthesis, IMP => GDP,GTP (M00050)
- Pyrimidine ribonucleotide biosynthesis, UMP => UDP/UTP,CDP/CTP (M00052)
- beta-Oxidation, acyl-CoA synthesis (M00086)
- Polyamine biosynthesis, arginine => agmatine => putrescine => spermidine (M00133)
- NAD(P)H:quinone oxidoreductase, chloroplasts and cyanobacteria (M00145)
- Citrate cycle, first carbon oxidation, oxaloacetate => 2-oxoglutarate (M00010)
- Glycolysis, core module involving three-carbon compounds (M00002)
- Pentose phosphate pathway (Pentose phosphate cycle) (M00004)
- PRPP biosynthesis, ribose-5P => PRPP (M00005)
- Pentose phosphate pathway, oxidative phase, glucose-6P => ribulose-5P (M00006)
- NAD biosynthesis, aspartate => quinolinate => NAD (M00115)
- Pentose phosphate pathway, non-oxidative phase, fructose-6P => ribose-5P (M00007)
- Proline biosynthesis, glutamate => proline (M00015)
- Threonine biosynthesis, aspartate => homoserine => threonine (M00018)
- Coenzyme A biosynthesis, pantothenate => CoA (M00120)
- Heme biosynthesis, plants and bacteria, glutamate => heme (M00121)
- Biotin biosynthesis, pimeloyl-ACP/CoA => biotin (M00123)
- Lycopene biosynthesis, geranylgeranyl-PP => lycopene (M00097)
- Assimilatory sulfate reduction, sulfate => H2S (M00176)
- Cytochrome c oxidase, prokaryotes (M00155)
- UDP-Glc biosynthesis, Glc => UDP-Glc (M00549)
- Glycine cleavage system (M00621)
- Assimilatory nitrate reduction, nitrate => ammonia (M00531)
- Isoleucine biosynthesis, threonine => 2-oxobutanoate => isoleucine (M00570)
- Pimeloyl-ACP biosynthesis, BioC-BioH pathway, malonyl-ACP => pimeloyl-ACP (M00572)
- F-type ATPase, prokaryotes and chloroplasts (M00157)
- Leucine biosynthesis, 2-oxoisovalerate => 2-oxoisocaproate (M00432)
- Fatty acid biosynthesis, initiation (M00082)
- Fatty acid biosynthesis, elongation (M00083)
- Photosystem II (M00161)
- Pyruvate oxidation, pyruvate => acetyl-CoA (M00307)
- Photosystem I (M00163)
- Reductive pentose phosphate cycle (Calvin cycle) (M00165)
- Arginine biosynthesis, ornithine => arginine (M00844)
- dTDP-L-Rha biosynthesis, Glc-1P => dTDP-L-Rha (M00793)
- Glycogen biosynthesis, glucose-1P => glycogen/starch (M00854)
- Lipoic acid biosynthesis, plants and bacteria, octanoyl-ACP => dihydrolipoyl-E2/H (M00881)
- Molybdenum cofactor biosynthesis, GTP => molybdenum cofactor (M00880)
- UDP-GlcNAc biosynthesis, prokaryotes, Fru-6P => UDP-GlcNAc (M00909)
- UDP-MurNAc biosynthesis, Fru-6P => UDP-MurNAc (M00995)
- GDP-L-Fuc biosynthesis, GDP-Man => GDP-L-Fuc (M01016)
- PreQ1 biosynthesis, GTP => 7-Aminomethyl-7-deazaguanine (M00988)
- UDP-GlcA/GalA biosynthesis, UDP-Glc => UDP-GlcA => UDP-GalA (M00999)
- Sulfoquinovosyldiacylglycerol (SQDG) biosynthesis, glucose-1P => SQDG (M01048)
- Zeaxanthin biosynthesis, lycopene => beta-carotene => zeaxanthin (M01045)

Related pathways
- Glycolysis / Gluconeogenesis; Citrate cycle (TCA cycle); Pentose phosphate pathway; Pentose and glucuronate interconversions; Fructose and mannose metabolism; Galactose metabolism; Ascorbate and aldarate metabolism; Fatty acid biosynthesis; Fatty acid degradation; Secondary bile acid biosynthesis; Ubiquinone and other terpenoid-quinone biosynthesis; Oxidative phosphorylation; Photosynthesis; Photosynthesis - antenna proteins; Arginine biosynthesis; Purine metabolism; Pyrimidine metabolism; Alanine, aspartate and glutamate metabolism; Glycine, serine and threonine metabolism; Monobactam biosynthesis; Cysteine and methionine metabolism; Valine, leucine and isoleucine degradation; Valine, leucine and isoleucine biosynthesis; Lysine biosynthesis; Lysine degradation; Arginine and proline metabolism; Carbapenem biosynthesis; Histidine metabolism; Tyrosine metabolism; Phenylalanine metabolism; Chlorocyclohexane and chlorobenzene degradation; Fluorobenzoate degradation; Tryptophan metabolism; Phenylalanine, tyrosine and tryptophan biosynthesis; Novobiocin biosynthesis; beta-Alanine metabolism; Taurine and hypotaurine metabolism; Selenocompound metabolism; Cyanoamino acid metabolism; D-Amino acid metabolism; Glutathione metabolism; Starch and sucrose metabolism; Other glycan degradation; Amino sugar and nucleotide sugar metabolism; Streptomycin biosynthesis; Polyketide sugar unit biosynthesis; Acarbose and validamycin biosynthesis; Lipopolysaccharide biosynthesis; O-Antigen nucleotide sugar biosynthesis; O-Antigen repeat unit biosynthesis; Exopolysaccharide biosynthesis; Peptidoglycan biosynthesis; Teichoic acid biosynthesis; Glycerolipid metabolism; Inositol phosphate metabolism; Glycerophospholipid metabolism; Sphingolipid metabolism; Pyruvate metabolism; Toluene degradation; Chloroalkane and chloroalkene degradation; Aminobenzoate degradation; Glyoxylate and dicarboxylate metabolism; Propanoate metabolism; Styrene degradation; Butanoate metabolism; C5-Branched dibasic acid metabolism; One carbon pool by folate; Methane metabolism; Carbon fixation by Calvin cycle; Other carbon fixation pathways; Thiamine metabolism; Riboflavin metabolism; Vitamin B6 metabolism; Nicotinate and nicotinamide metabolism; Pantothenate and CoA biosynthesis; Biotin metabolism; Lipoic acid metabolism; Folate biosynthesis; Porphyrin metabolism; Terpenoid backbone biosynthesis; Carotenoid biosynthesis; Pinene, camphor and geraniol degradation; Nitrogen metabolism; Sulfur metabolism; Degradation of flavonoids; Biosynthesis of various plant secondary metabolites
